One subsystem of Ruminococcus torques ATCC 27756 (Venkateshwaran-32/microbiome_butyrate_production_research-), a genome-scale metabolic model of [Ruminococcus] torques ATCC 27756: 520 reactions and 115 genes (part 2 of 2).

reaction | equation | compartment | EC | gene rule | PMID
released mucin-type O-glycan No 26 exchange | released mucin-type O-glycan No 26 <-> | extracellular | - | exchange_reaction | -
mucin-type O-glycan No 27 exchange | mucin-type O-glycan No 27 <-> | extracellular | - | exchange_reaction | -
released mucin-type O-glycan No 27 exchange | released mucin-type O-glycan No 27 <-> | extracellular | - | exchange_reaction | -
mucin-type O-glycan No 28 exchange | mucin-type O-glycan No 28 <-> | extracellular | - | exchange_reaction | -
released mucin-type O-glycan No 28 exchange | released mucin-type O-glycan No 28 <-> | extracellular | - | exchange_reaction | -
mucin-type O-glycan No 29 exchange | mucin-type O-glycan No 29 <-> | extracellular | - | exchange_reaction | -
released mucin-type O-glycan No 29 exchange | released mucin-type O-glycan No 29 <-> | extracellular | - | exchange_reaction | -
released mucin-type O-glycan No 2 exchange | released mucin-type O-glycan No 2 <-> | extracellular | - | exchange_reaction | -
mucin-type O-glycan No 3 exchange | mucin-type O-glycan No 3 <-> | extracellular | - | exchange_reaction | -
mucin-type O-glycan No 30 exchange | mucin-type O-glycan No 30 <-> | extracellular | - | exchange_reaction | -
released mucin-type O-glycan No 30 exchange | released mucin-type O-glycan No 30 <-> | extracellular | - | exchange_reaction | -
mucin-type O-glycan No 31 exchange | mucin-type O-glycan No 31 <-> | extracellular | - | exchange_reaction | -
released mucin-type O-glycan No 31 exchange | released mucin-type O-glycan No 31 <-> | extracellular | - | exchange_reaction | -
mucin-type O-glycan No 32 exchange | mucin-type O-glycan No 32 <-> | extracellular | - | exchange_reaction | -
released mucin-type O-glycan No 32 exchange | released mucin-type O-glycan No 32 <-> | extracellular | - | exchange_reaction | -
mucin-type O-glycan No 33 exchange | mucin-type O-glycan No 33 <-> | extracellular | - | exchange_reaction | -
released mucin-type O-glycan No 33 exchange | released mucin-type O-glycan No 33 <-> | extracellular | - | exchange_reaction | -
mucin-type O-glycan No 34 exchange | mucin-type O-glycan No 34 <-> | extracellular | - | exchange_reaction | -
released mucin-type O-glycan No 34 exchange | released mucin-type O-glycan No 34 <-> | extracellular | - | exchange_reaction | -
mucin-type O-glycan No 35 exchange | mucin-type O-glycan No 35 <-> | extracellular | - | exchange_reaction | -
released mucin-type O-glycan No 35 exchange | released mucin-type O-glycan No 35 <-> | extracellular | - | exchange_reaction | -
mucin-type O-glycan No 36 exchange | mucin-type O-glycan No 36 <-> | extracellular | - | exchange_reaction | -
released mucin-type O-glycan No 36 exchange | released mucin-type O-glycan No 36 <-> | extracellular | - | exchange_reaction | -
mucin-type O-glycan No 37 exchange | mucin-type O-glycan No 37 <-> | extracellular | - | exchange_reaction | -
released mucin-type O-glycan No 37 exchange | released mucin-type O-glycan No 37 <-> | extracellular | - | exchange_reaction | -
mucin-type O-glycan No 38 exchange | mucin-type O-glycan No 38 <-> | extracellular | - | exchange_reaction | -
released mucin-type O-glycan No 38 exchange | released mucin-type O-glycan No 38 <-> | extracellular | - | exchange_reaction | -
mucin-type O-glycan No 39 exchange | mucin-type O-glycan No 39 <-> | extracellular | - | exchange_reaction | -
released mucin-type O-glycan No 39 exchange | released mucin-type O-glycan No 39 <-> | extracellular | - | exchange_reaction | -
released mucin-type O-glycan No 3 exchange | released mucin-type O-glycan No 3 <-> | extracellular | - | exchange_reaction | -
mucin-type O-glycan No 4 exchange | mucin-type O-glycan No 4 <-> | extracellular | - | exchange_reaction | -
mucin-type O-glycan No 40 exchange | mucin-type O-glycan No 40 <-> | extracellular | - | exchange_reaction | -
released mucin-type O-glycan No 40 exchange | released mucin-type O-glycan No 40 <-> | extracellular | - | exchange_reaction | -
mucin-type O-glycan No 41 exchange | mucin-type O-glycan No 41 <-> | extracellular | - | exchange_reaction | -
released mucin-type O-glycan No 41 exchange | released mucin-type O-glycan No 41 <-> | extracellular | - | exchange_reaction | -
mucin-type O-glycan No 42 exchange | mucin-type O-glycan No 42 <-> | extracellular | - | exchange_reaction | -
released mucin-type O-glycan No 42 exchange | released mucin-type O-glycan No 42 <-> | extracellular | - | exchange_reaction | -
mucin-type O-glycan No 45 exchange | mucin-type O-glycan No 45 <-> | extracellular | - | exchange_reaction | -
released mucin-type O-glycan No 45 exchange | released mucin-type O-glycan No 45 <-> | extracellular | - | exchange_reaction | -
mucin-type O-glycan No 46 exchange | mucin-type O-glycan No 46 <-> | extracellular | - | exchange_reaction | -
released mucin-type O-glycan No 46 exchange | released mucin-type O-glycan No 46 <-> | extracellular | - | exchange_reaction | -
mucin-type O-glycan No 47 exchange | mucin-type O-glycan No 47 <-> | extracellular | - | exchange_reaction | -
released mucin-type O-glycan No 47 exchange | released mucin-type O-glycan No 47 <-> | extracellular | - | exchange_reaction | -
mucin-type O-glycan No 48 exchange | mucin-type O-glycan No 48 <-> | extracellular | - | exchange_reaction | -
released mucin-type O-glycan No 48 exchange | released mucin-type O-glycan No 48 <-> | extracellular | - | exchange_reaction | -
released mucin-type O-glycan No 4 exchange | released mucin-type O-glycan No 4 <-> | extracellular | - | exchange_reaction | -
mucin-type O-glycan No 5 exchange | mucin-type O-glycan No 5 <-> | extracellular | - | exchange_reaction | -
mucin-type O-glycan No 50 exchange | mucin-type O-glycan No 50 <-> | extracellular | - | exchange_reaction | -
released mucin-type O-glycan No 50 exchange | released mucin-type O-glycan No 50 <-> | extracellular | - | exchange_reaction | -
mucin-type O-glycan No 51 exchange | mucin-type O-glycan No 51 <-> | extracellular | - | exchange_reaction | -
released mucin-type O-glycan No 51 exchange | released mucin-type O-glycan No 51 <-> | extracellular | - | exchange_reaction | -
mucin-type O-glycan No 53 exchange | mucin-type O-glycan No 53 <-> | extracellular | - | exchange_reaction | -
released mucin-type O-glycan No 53 exchange | released mucin-type O-glycan No 53 <-> | extracellular | - | exchange_reaction | -
mucin-type O-glycan No 54 exchange | mucin-type O-glycan No 54 <-> | extracellular | - | exchange_reaction | -
released mucin-type O-glycan No 54 exchange | released mucin-type O-glycan No 54 <-> | extracellular | - | exchange_reaction | -
mucin-type O-glycan No 55 exchange | mucin-type O-glycan No 55 <-> | extracellular | - | exchange_reaction | -
released mucin-type O-glycan No 55 exchange | released mucin-type O-glycan No 55 <-> | extracellular | - | exchange_reaction | -
mucin-type O-glycan No 56 exchange | mucin-type O-glycan No 56 <-> | extracellular | - | exchange_reaction | -
released mucin-type O-glycan No 56 exchange | released mucin-type O-glycan No 56 <-> | extracellular | - | exchange_reaction | -
mucin-type O-glycan No 57 exchange | mucin-type O-glycan No 57 <-> | extracellular | - | exchange_reaction | -
released mucin-type O-glycan No 57 exchange | released mucin-type O-glycan No 57 <-> | extracellular | - | exchange_reaction | -
mucin-type O-glycan No 58 exchange | mucin-type O-glycan No 58 <-> | extracellular | - | exchange_reaction | -
released mucin-type O-glycan No 58 exchange | released mucin-type O-glycan No 58 <-> | extracellular | - | exchange_reaction | -
mucin-type O-glycan No 59 exchange | mucin-type O-glycan No 59 <-> | extracellular | - | exchange_reaction | -
released mucin-type O-glycan No 59 exchange | released mucin-type O-glycan No 59 <-> | extracellular | - | exchange_reaction | -
released mucin-type O-glycan No 5 exchange | released mucin-type O-glycan No 5 <-> | extracellular | - | exchange_reaction | -
mucin-type O-glycan No 6 exchange | mucin-type O-glycan No 6 <-> | extracellular | - | exchange_reaction | -
mucin-type O-glycan No 60 exchange | mucin-type O-glycan No 60 <-> | extracellular | - | exchange_reaction | -
released mucin-type O-glycan No 60 exchange | released mucin-type O-glycan No 60 <-> | extracellular | - | exchange_reaction | -
mucin-type O-glycan No 61 exchange | mucin-type O-glycan No 61 <-> | extracellular | - | exchange_reaction | -
released mucin-type O-glycan No 61 exchange | released mucin-type O-glycan No 61 <-> | extracellular | - | exchange_reaction | -
mucin-type O-glycan No 62 exchange | mucin-type O-glycan No 62 <-> | extracellular | - | exchange_reaction | -
released mucin-type O-glycan No 62 exchange | released mucin-type O-glycan No 62 <-> | extracellular | - | exchange_reaction | -
mucin-type O-glycan No 63 exchange | mucin-type O-glycan No 63 <-> | extracellular | - | exchange_reaction | -
released mucin-type O-glycan No 63 exchange | released mucin-type O-glycan No 63 <-> | extracellular | - | exchange_reaction | -
mucin-type O-glycan No 64 exchange | mucin-type O-glycan No 64 <-> | extracellular | - | exchange_reaction | -
released mucin-type O-glycan No 64 exchange | released mucin-type O-glycan No 64 <-> | extracellular | - | exchange_reaction | -
mucin-type O-glycan No 65 exchange | mucin-type O-glycan No 65 <-> | extracellular | - | exchange_reaction | -
released mucin-type O-glycan No 65 exchange | released mucin-type O-glycan No 65 <-> | extracellular | - | exchange_reaction | -
mucin-type O-glycan No 66 exchange | mucin-type O-glycan No 66 <-> | extracellular | - | exchange_reaction | -
released mucin-type O-glycan No 66 exchange | released mucin-type O-glycan No 66 <-> | extracellular | - | exchange_reaction | -
mucin-type O-glycan No 67 exchange | mucin-type O-glycan No 67 <-> | extracellular | - | exchange_reaction | -
released mucin-type O-glycan No 67 exchange | released mucin-type O-glycan No 67 <-> | extracellular | - | exchange_reaction | -
mucin-type O-glycan No 68 exchange | mucin-type O-glycan No 68 <-> | extracellular | - | exchange_reaction | -
released mucin-type O-glycan No 68 exchange | released mucin-type O-glycan No 68 <-> | extracellular | - | exchange_reaction | -
mucin-type O-glycan No 69 exchange | mucin-type O-glycan No 69 <-> | extracellular | - | exchange_reaction | -
released mucin-type O-glycan No 69 exchange | released mucin-type O-glycan No 69 <-> | extracellular | - | exchange_reaction | -
released mucin-type O-glycan No 6 exchange | released mucin-type O-glycan No 6 <-> | extracellular | - | exchange_reaction | -
mucin-type O-glycan No 7 exchange | mucin-type O-glycan No 7 <-> | extracellular | - | exchange_reaction | -
mucin-type O-glycan No 70 exchange | mucin-type O-glycan No 70 <-> | extracellular | - | exchange_reaction | -
released mucin-type O-glycan No 70 exchange | released mucin-type O-glycan No 70 <-> | extracellular | - | exchange_reaction | -
mucin-type O-glycan No 71 exchange | mucin-type O-glycan No 71 <-> | extracellular | - | exchange_reaction | -
released mucin-type O-glycan No 71 exchange | released mucin-type O-glycan No 71 <-> | extracellular | - | exchange_reaction | -
mucin-type O-glycan No 72 exchange | mucin-type O-glycan No 72 <-> | extracellular | - | exchange_reaction | -
released mucin-type O-glycan No 72 exchange | released mucin-type O-glycan No 72 <-> | extracellular | - | exchange_reaction | -
mucin-type O-glycan No 73 exchange | mucin-type O-glycan No 73 <-> | extracellular | - | exchange_reaction | -
released mucin-type O-glycan No 73 exchange | released mucin-type O-glycan No 73 <-> | extracellular | - | exchange_reaction | -
mucin-type O-glycan No 74 exchange | mucin-type O-glycan No 74 <-> | extracellular | - | exchange_reaction | -
released mucin-type O-glycan No 74 exchange | released mucin-type O-glycan No 74 <-> | extracellular | - | exchange_reaction | -
mucin-type O-glycan No 75 exchange | mucin-type O-glycan No 75 <-> | extracellular | - | exchange_reaction | -
released mucin-type O-glycan No 75 exchange | released mucin-type O-glycan No 75 <-> | extracellular | - | exchange_reaction | -
mucin-type O-glycan No 76 exchange | mucin-type O-glycan No 76 <-> | extracellular | - | exchange_reaction | -
released mucin-type O-glycan No 76 exchange | released mucin-type O-glycan No 76 <-> | extracellular | - | exchange_reaction | -
mucin-type O-glycan No 77 exchange | mucin-type O-glycan No 77 <-> | extracellular | - | exchange_reaction | -
released mucin-type O-glycan No 77 exchange | released mucin-type O-glycan No 77 <-> | extracellular | - | exchange_reaction | -
mucin-type O-glycan No 78 exchange | mucin-type O-glycan No 78 <-> | extracellular | - | exchange_reaction | -
released mucin-type O-glycan No 78 exchange | released mucin-type O-glycan No 78 <-> | extracellular | - | exchange_reaction | -
mucin-type O-glycan No 79 exchange | mucin-type O-glycan No 79 <-> | extracellular | - | exchange_reaction | -
released mucin-type O-glycan No 79 exchange | released mucin-type O-glycan No 79 <-> | extracellular | - | exchange_reaction | -
released mucin-type O-glycan No 7 exchange | released mucin-type O-glycan No 7 <-> | extracellular | - | exchange_reaction | -
mucin-type O-glycan No 8 exchange | mucin-type O-glycan No 8 <-> | extracellular | - | exchange_reaction | -
mucin-type O-glycan No 80 exchange | mucin-type O-glycan No 80 <-> | extracellular | - | exchange_reaction | -
released mucin-type O-glycan No 80 exchange | released mucin-type O-glycan No 80 <-> | extracellular | - | exchange_reaction | -
mucin-type O-glycan No 81 exchange | mucin-type O-glycan No 81 <-> | extracellular | - | exchange_reaction | -
released mucin-type O-glycan No 81 exchange | released mucin-type O-glycan No 81 <-> | extracellular | - | exchange_reaction | -
mucin-type O-glycan No 82 exchange | mucin-type O-glycan No 82 <-> | extracellular | - | exchange_reaction | -
released mucin-type O-glycan No 82 exchange | released mucin-type O-glycan No 82 <-> | extracellular | - | exchange_reaction | -
mucin-type O-glycan No 83 exchange | mucin-type O-glycan No 83 <-> | extracellular | - | exchange_reaction | -
released mucin-type O-glycan No 83 exchange | released mucin-type O-glycan No 83 <-> | extracellular | - | exchange_reaction | -
mucin-type O-glycan No 84 exchange | mucin-type O-glycan No 84 <-> | extracellular | - | exchange_reaction | -
released mucin-type O-glycan No 84 exchange | released mucin-type O-glycan No 84 <-> | extracellular | - | exchange_reaction | -
mucin-type O-glycan No 85 exchange | mucin-type O-glycan No 85 <-> | extracellular | - | exchange_reaction | -
released mucin-type O-glycan No 85 exchange | released mucin-type O-glycan No 85 <-> | extracellular | - | exchange_reaction | -
mucin-type O-glycan No 86 exchange | mucin-type O-glycan No 86 <-> | extracellular | - | exchange_reaction | -
released mucin-type O-glycan No 86 exchange | released mucin-type O-glycan No 86 <-> | extracellular | - | exchange_reaction | -
mucin-type O-glycan No 87 exchange | mucin-type O-glycan No 87 <-> | extracellular | - | exchange_reaction | -
released mucin-type O-glycan No 87 exchange | released mucin-type O-glycan No 87 <-> | extracellular | - | exchange_reaction | -
mucin-type O-glycan No 88 exchange | mucin-type O-glycan No 88 <-> | extracellular | - | exchange_reaction | -
released mucin-type O-glycan No 88 exchange | released mucin-type O-glycan No 88 <-> | extracellular | - | exchange_reaction | -
mucin-type O-glycan No 89 exchange | mucin-type O-glycan No 89 <-> | extracellular | - | exchange_reaction | -
released mucin-type O-glycan No 89 exchange | released mucin-type O-glycan No 89 <-> | extracellular | - | exchange_reaction | -
released mucin-type O-glycan No 8 exchange | released mucin-type O-glycan No 8 <-> | extracellular | - | exchange_reaction | -
mucin-type O-glycan No 9 exchange | mucin-type O-glycan No 9 <-> | extracellular | - | exchange_reaction | -
mucin-type O-glycan No 90 exchange | mucin-type O-glycan No 90 <-> | extracellular | - | exchange_reaction | -
released mucin-type O-glycan No 90 exchange | released mucin-type O-glycan No 90 <-> | extracellular | - | exchange_reaction | -
mucin-type O-glycan No 91 exchange | mucin-type O-glycan No 91 <-> | extracellular | - | exchange_reaction | -
released mucin-type O-glycan No 91 exchange | released mucin-type O-glycan No 91 <-> | extracellular | - | exchange_reaction | -
mucin-type O-glycan No 92 exchange | mucin-type O-glycan No 92 <-> | extracellular | - | exchange_reaction | -
released mucin-type O-glycan No 92 exchange | released mucin-type O-glycan No 92 <-> | extracellular | - | exchange_reaction | -
mucin-type O-glycan No 93 exchange | mucin-type O-glycan No 93 <-> | extracellular | - | exchange_reaction | -
released mucin-type O-glycan No 93 exchange | released mucin-type O-glycan No 93 <-> | extracellular | - | exchange_reaction | -
mucin-type O-glycan No 94 exchange | mucin-type O-glycan No 94 <-> | extracellular | - | exchange_reaction | -
released mucin-type O-glycan No 94 exchange | released mucin-type O-glycan No 94 <-> | extracellular | - | exchange_reaction | -
mucin-type O-glycan No 95 exchange | mucin-type O-glycan No 95 <-> | extracellular | - | exchange_reaction | -
released mucin-type O-glycan No 95 exchange | released mucin-type O-glycan No 95 <-> | extracellular | - | exchange_reaction | -
mucin-type O-glycan No 96 exchange | mucin-type O-glycan No 96 <-> | extracellular | - | exchange_reaction | -
released mucin-type O-glycan No 96 exchange | released mucin-type O-glycan No 96 <-> | extracellular | - | exchange_reaction | -
mucin-type O-glycan No 97 exchange | mucin-type O-glycan No 97 <-> | extracellular | - | exchange_reaction | -
released mucin-type O-glycan No 97 exchange | released mucin-type O-glycan No 97 <-> | extracellular | - | exchange_reaction | -
mucin-type O-glycan No 98 exchange | mucin-type O-glycan No 98 <-> | extracellular | - | exchange_reaction | -
released mucin-type O-glycan No 98 exchange | released mucin-type O-glycan No 98 <-> | extracellular | - | exchange_reaction | -
mucin-type O-glycan No 99 exchange | mucin-type O-glycan No 99 <-> | extracellular | - | exchange_reaction | -
released mucin-type O-glycan No 99 exchange | released mucin-type O-glycan No 99 <-> | extracellular | - | exchange_reaction | -
released mucin-type O-glycan No 9 exchange | released mucin-type O-glycan No 9 <-> | extracellular | - | exchange_reaction | -
protein-linked serine or threonine residue (O-glycosylation site) exchange | protein-linked serine or threonine residue (O-glycosylation site) <-> | extracellular | - | exchange_reaction | -
T antigen (core 1) exchange | T antigen (core 1) <-> | extracellular | - | exchange_reaction | -
Tn_antigen (mucin O-glycan) exchange | Tn antigen <-> | extracellular | - | exchange_reaction | -
N-acetylgalactosamine exchange | N-acetyl-D-galactosamine <-> | extracellular | - | exchange_reaction | -
N-Acetyl-D-glucosamine exchange | N-acetyl-D-glucosamine <-> | extracellular | - | exchange_reaction | -
N-Acetylneuraminate exchange | N-acetylneuraminate <-> | extracellular | - | exchange_reaction | -
Alpha-2,6-N-acetylneuraminate-N-acetylgalactosamine exchange | Alpha-2,6-N-acetylneuraminate-N-acetylgalactosamine <-> | extracellular | - | exchange_reaction | -
Beta-1,3-N,N-diacetylgalactosamine exchange | Beta-1,3-N,N-diacetylgalactosamine <-> | extracellular | - | exchange_reaction | -
Beta-1,6-N,N-diacetylgalactosamine exchange | Beta-1,6-N,N-diacetylgalactosamine <-> | extracellular | - | exchange_reaction | -
Beta-1,3-N-acetylglucosamine-N-acetylgalactosamine exchange | Beta-1,3-N-acetylglucosamine-N-acetylgalactosamine <-> | extracellular | - | exchange_reaction | -
Beta-1,6-N-acetylglucosamine-N-acetylgalactosamine exchange | Beta-1,6-N-acetylglucosamine-N-acetylgalactosamine <-> | extracellular | - | exchange_reaction | -
Core2 (mucin O-glycan) exchange | Core 2 <-> | extracellular | - | exchange_reaction | -
released Core 2 exchange | released Core 2 <-> | extracellular | - | exchange_reaction | -
Core3 (mucin O-glycan) exchange | Core 3 <-> | extracellular | - | exchange_reaction | -
Core4 (mucin O-glycan) exchange | Core 4 <-> | extracellular | - | exchange_reaction | -
released Core 4 exchange | released Core 4 <-> | extracellular | - | exchange_reaction | -
Core 5 exchange | Core 5 <-> | extracellular | - | exchange_reaction | -
Core6 (mucin O-glycan) exchange | Core 6 <-> | extracellular | - | exchange_reaction | -
Core 8 exchange | Core 8 <-> | extracellular | - | exchange_reaction | -
disialyl-T antigen exchange | disialyl-T antigen <-> | extracellular | - | exchange_reaction | -
released disialyl-T antigen exchange | released disialyl-T antigen <-> | extracellular | - | exchange_reaction | -
F1alpha (mucin O-glycan) exchange | F1alpha <-> | extracellular | - | exchange_reaction | -
released F1alpha antigen exchange | released F1alpha antigen <-> | extracellular | - | exchange_reaction | -
L-Fucose exchange | L-fucose <-> | extracellular | - | exchange_reaction | -
exchange reaction for D-Galactose | D-Galactose <-> | extracellular | - | exchange_reaction | -
Alpha-1,3-Galactose-N-acetylgalactosamine exchange | Alpha-1,3-Galactose-N-acetylgalactosamine <-> | extracellular | - | exchange_reaction | -
Beta-1,3-Galactose-N-acetylgalactosamine exchange | Beta-1,3-Galactose-N-acetylgalactosamine <-> | extracellular | - | exchange_reaction | -
Galacto-N-biose exchange | Galacto-N-biose <-> | extracellular | - | exchange_reaction | -
gncore1 (mucin O-glycan) exchange | GlcNAc-alpha-1,4-Core 1 <-> | extracellular | - | exchange_reaction | -
released GlcNAc-alpha-1,4-Core 1 exchange | released GlcNAc-alpha-1,4-Core 1 <-> | extracellular | - | exchange_reaction | -
GlcNAc-alpha-1,4-Core 2 exchange | GlcNAc-alpha-1,4-Core 2 <-> | extracellular | - | exchange_reaction | -
released GlcNAc-alpha-1,4-Core 2 exchange | released GlcNAc-alpha-1,4-Core 2 <-> | extracellular | - | exchange_reaction | -
H2O exchange | H2O <-> | extracellular | - | exchange_reaction | -
Lacto-N-biose exchange | Lacto-N-biose <-> | extracellular | - | exchange_reaction | -
sT_antigen (mucin O-glycan) exchange | sialyl-T antigen <-> | extracellular | - | exchange_reaction | -
released sialyl-Tn antigen exchange | released sialyl-Tn antigen <-> | extracellular | - | exchange_reaction | -
sialyl-Tn antigen exchange | sialyl-Tn antigen <-> | extracellular | - | exchange_reaction | -
DNA replication | -> DNA replication | cytoplasm | - | 411460.6.peg.1021 or (411460.6.peg.105 and 411460.6.peg.1182 and 411460.6.peg.1375 and 411460.6.peg.2098 and 411460.6.peg.2099 and 411460.6.peg.2102 and 411460.6.peg.2104 and 411460.6.peg.95) or (411460.6.peg.106 and 411460.6.peg.339) or 411460.6.peg.1150 or (411460.6.peg.1240 and 411460.6.peg.383) or 411460.6.peg.1414 or 411460.6.peg.1795 or (411460.6.peg.1878 and 411460.6.peg.1880) or 411460.6.peg.2214 or 411460.6.peg.2221 or (411460.6.peg.234 and 411460.6.peg.235) or 411460.6.peg.2397 or 411460.6.peg.519 or 411460.6.peg.713 or 411460.6.peg.797 or 411460.6.peg.899 or 411460.6.peg.967 or 411460.6.peg.974 | -
Protein biosynthesis | -> Protein biosynthesis | cytoplasm | - | 411460.6.peg.1015 and 411460.6.peg.1028 and 411460.6.peg.1099 and 411460.6.peg.11 and 411460.6.peg.1101 and 411460.6.peg.1155 and 411460.6.peg.1273 and 411460.6.peg.1315 and 411460.6.peg.1316 and 411460.6.peg.1376 and 411460.6.peg.1398 and 411460.6.peg.145 and 411460.6.peg.15 and 411460.6.peg.1559 and 411460.6.peg.1623 and 411460.6.peg.1624 and 411460.6.peg.179 and 411460.6.peg.181 and 411460.6.peg.1824 and 411460.6.peg.1893 and 411460.6.peg.19 and 411460.6.peg.1931 and 411460.6.peg.1933 and 411460.6.peg.1934 and 411460.6.peg.1935 and 411460.6.peg.1936 and 411460.6.peg.1941 and 411460.6.peg.1942 and 411460.6.peg.1943 and 411460.6.peg.1944 and 411460.6.peg.1945 and 411460.6.peg.1946 and 411460.6.peg.1947 and 411460.6.peg.1948 and 411460.6.peg.1949 and 411460.6.peg.1950 and 411460.6.peg.1951 and 411460.6.peg.1952 and 411460.6.peg.1953 and 411460.6.peg.1954 and 411460.6.peg.1955 and 411460.6.peg.1956 and 411460.6.peg.1957 and 411460.6.peg.1958 and 411460.6.peg.1959 and 411460.6.peg.1960 and 411460.6.peg.1961 and 411460.6.peg.1969 and 411460.6.peg.1982 and 411460.6.peg.1984 and 411460.6.peg.1987 and 411460.6.peg.2012 and 411460.6.peg.2013 and 411460.6.peg.2085 and 411460.6.peg.2097 and 411460.6.peg.2215 and 411460.6.peg.2220 and 411460.6.peg.2222 and 411460.6.peg.224 and 411460.6.peg.2241 and 411460.6.peg.2376 and 411460.6.peg.238 and 411460.6.peg.2441 and 411460.6.peg.2442 and 411460.6.peg.42 and 411460.6.peg.43 and 411460.6.peg.438 and 411460.6.peg.443 and 411460.6.peg.521 and 411460.6.peg.522 and 411460.6.peg.786 and 411460.6.peg.846 and 411460.6.peg.897 and 411460.6.peg.916 | -
RNA transcription | -> RNA transcription | cytoplasm | - | (411460.6.peg.1018 and 411460.6.peg.1151 and 411460.6.peg.1181 and 411460.6.peg.1621 and 411460.6.peg.1622 and 411460.6.peg.1932 and 411460.6.peg.2096 and 411460.6.peg.232 and 411460.6.peg.2548 and 411460.6.peg.441) or (411460.6.peg.1018 and 411460.6.peg.1151 and 411460.6.peg.1408 and 411460.6.peg.1621 and 411460.6.peg.1622 and 411460.6.peg.1932 and 411460.6.peg.2096 and 411460.6.peg.232 and 411460.6.peg.2548 and 411460.6.peg.441) | -
Boundary reactions, cytoplasm, leaves the system: 2-(Hydroxymethyl)phenol; Hydroquinone.
Boundary reactions, cytoplasm, both ways: 4,5-dihydroxy-2,3-pentanedione; Produced biomass; 5,6-Dimethylbenzimidazole.
Boundary reactions, extracellular, both ways: (S)-propane-1,2-diol; meso-2,6-Diaminoheptanedioate; acetate; acetaldehyde; L-alanine; L-alanyl-L-aspartate; L-alanyl-L-glutamine; L-alanyl-L-glutamate; L-alanylglycine; L-alanyl-L-histidine; L-alanyl-L-leucine; L-alanyl-L-threonine; L-arabinose; Arbutin; L-asparagine; L-aspartate(1-); Biotin; calcium(2+); Cadmium; L-cysteinylglycine; N,N-diacetylchitobiose; Chloride; carbon dioxide; Co2+; Core 7; chromate; Cu2+; L-cysteine; Dextrin; 2-deoxy-D-ribose; ethanol; Fe2+; Fe3+; Formate; D-Fructose; D-glucose; L-glutamine; L-glutamate(1-); Glycine; Glycyl-L-asparagine; Glycyl-L-aspartate; glycine betaine; Glycerol; Gly-Cys; Glycyl-L-glutamine; Glycyl-L-glutamate; Glycylleucine; Glycyl-L-methionine; Glycylphenylalanine; Glycylproline; Glycyl-L-tyrosine; proton; Hg2+; L-histidine; L-isoleucine; potassium; (R)-lactate; (S)-lactate; Lactose; L-leucine; L-lysinium(1+); Maltose; Maltohexaose; maltotriose; D-Mannose; mannotriose (beta-1,4); L-methionine; L-methionyl-L-alanine; magnesium; Mn2+; Sodium; Nicotinate; Ammonium; Nitrite; O2; Lead; L-phenylalanine; hydrogenphosphate; propionate; L-proline; Putrescine; Pyridoxal; Pyridoxine; D-ribose; Riboflavin; Salicin; L-serine; sulfate; Spermidine; L-threonine; L-tyrosine; uracil; Urea; Uridine; L-valine; Xanthine; aldehydo-D-xylose; Zinc.

Subsystem: Exchange/demand reaction